Geraniol degradation in Alloiococcus otitis ATCC 51267
Subsystem of 883081.3 (emmamglass/ProbioticsAndWomensHealth), a genome-scale metabolic model of Alloiococcus otitis ATCC 51267. It holds 3 reactions and 3 genes.
The model file names no subsystems; reactions are grouped by the subsystem or pathway that their identifiers have in BiGG, VMH, KEGG or MetaCyc, so a group may be only a fragment of its pathway.
Gene identifiers with a prefix, such as avs:AWM76_09210, appear to be sequence matches in KEGG and can belong to other species.

reaction | equation | compartment | EC | gene rule | PMID
7-methyl-3-oxo-6-octenoyl-CoA:acetyl-CoA C-acyltransferase | 7-Methyl-3-oxo-6-octenoyl-CoA + CoA <-> 5-Methylhex-4-enoyl-CoA + Acetyl-CoA | cytosol | 2.3.1.-, 2.3.1.16 | avs:AWM76_09210 or crn:CAR_c16340 | -
3-methylcrotonyl-CoA:acetyl-CoA C-acyltransferase | 5-Methyl-3-oxo-4-hexenoyl-CoA + CoA <-> Dimethylacryloyl-CoA + Acetyl-CoA | cytosol | 2.3.1.-, 2.3.1.16 | avs:AWM76_09210 or crn:CAR_c16340 | -
3-hydroxy-5-methylhex-4-enoyl-CoA:NAD+ oxidoreductase | 3-Hydroxy-5-methylhex-4-enoyl-CoA + NAD <-> 5-Methyl-3-oxo-4-hexenoyl-CoA + NADH + H+ | cytosol | 1.1.1.35 | bthv:CQJ30_02175 | -

Genes: avs:AWM76_09210, crn:CAR_c16340, bthv:CQJ30_02175